Fructose and mannose metabolism in Lactobacillus crispatus
Subsystem of Lactobacillus crispatus strain VMC6 (Tjmoutinho/Lactobacillus), a genome-scale metabolic model of Lactobacillus crispatus. It holds 6 reactions and 9 genes.
The model file names no subsystems; reactions are grouped by the subsystem or pathway that their identifiers have in BiGG, VMH, KEGG or MetaCyc, so a group may be only a fragment of its pathway.

reaction | equation | compartment | EC | gene rule | PMID
ATP:6-deoxy-L-galactose 1-phosphotransferase | ATP + L-Fucose <-> ADP + H+ + L-Fucose 1-phosphate | cytosol | 2.7.1.52 | 47770_._30_._peg_._2051 | -
ATP:D-fructose 1-phosphotransferase | ATP + D-Fructose <-> ADP + H+ + D-fructose-1-phosphate | cytosol | 2.7.1.3 | 47770_._30_._peg_._2202 or 47770_._30_._peg_._554 | -
ATP:D-fructose-1-phosphate 6-phosphotransferase | ATP + D-fructose-1-phosphate <-> ADP + H+ + D-fructose-1,6-bisphosphate | cytosol | 2.7.1.56 | 47770_._30_._peg_._2051 or 47770_._30_._peg_._592 | -
D-Fructose 1-phosphate D-glyceraldehyde-3-phosphate-lyase | D-fructose-1-phosphate <-> Glycerone-phosphate + D-Glyceraldehyde | cytosol | 4.1.2.13 | 47770_._30_._peg_._428 | -
L-Rhamnulose-1-phosphate lactaldehyde-lyase | L-Rhamnulose 1-phosphate <-> Glycerone-phosphate + L-Lactaldehyde | cytosol | 4.1.2.19 | 47770_._30_._peg_._1132 or 47770_._30_._peg_._306 or 47770_._30_._peg_._706 | -
ATP:D-glyceraldehyde 3-phosphotransferase | ATP + D-Glyceraldehyde <-> ADP + H+ + Glyceraldehyde3-phosphate | cytosol | 2.7.1.28 | 47770_._30_._peg_._1218 | -

Genes: 47770_._30_._peg_._1218, 47770_._30_._peg_._2051, 47770_._30_._peg_._592, 47770_._30_._peg_._2202, 47770_._30_._peg_._554, 47770_._30_._peg_._428, 47770_._30_._peg_._1132, 47770_._30_._peg_._306, 47770_._30_._peg_._706